Carbon fixation in photosynthetic organisms in Lactiplantibacillus plantarum
Subsystem of Lactobacillus plantarum strain TISTR875 (Tjmoutinho/Lactobacillus), a genome-scale metabolic model of Lactiplantibacillus plantarum. It holds 4 reactions and 6 genes.
The model file names no subsystems; reactions are grouped by the subsystem or pathway that their identifiers have in BiGG, VMH, KEGG or MetaCyc, so a group may be only a fragment of its pathway.

1. Sedoheptulose 1,7-bisphosphate D-glyceraldehyde-3-phosphate-lyase (rxn01334_c), EC 4.1.2.-, 4.1.2.13
   Sedoheptulose 1,7-bisphosphate <-> Glycerone-phosphate + D-Erythrose4-phosphate  (cytosol)
   Genes: 1590_._348_._peg_._2268

2. D-Fructose 6-phosphate:D-glyceraldehyde-3-phosphate glycolaldehyde transferase (rxn00785_c), EC 2.2.1.1
   D-fructose-6-phosphate + Glyceraldehyde3-phosphate <-> D-Xylulose5-phosphate + D-Erythrose4-phosphate  (cytosol)
   Genes: 1590_._348_._peg_._1309 or 1590_._348_._peg_._404

3. Sedoheptulose 1,7-bisphosphate 1-phosphohydrolase (rxn01345_c), EC 3.1.3.11, 3.1.3.37
   H2O + Sedoheptulose 1,7-bisphosphate -> Phosphate + Sedoheptulose7-phosphate  (cytosol)
   Genes: 1590_._348_._peg_._2757

4. D-fructose-6-phosphate D-erythrose-4-phosphate-lyase (adding phosphate; acetyl-phosphate-forming) (rxn00548_c), EC 4.1.2.22
   Phosphate + D-fructose-6-phosphate -> H2O + Acetylphosphate + D-Erythrose4-phosphate  (cytosol)
   Genes: 1590_._348_._peg_._1321 or 1590_._348_._peg_._1851